Fatty acid synthesis in Campylobacter fetus subsp fetus 006A 0073
Subsystem of AGORA2 Campylobacter fetus subsp fetus 006A 0073, a genome-scale metabolic model of Campylobacter fetus subsp fetus 006A 0073, version 2.01. It holds 109 reactions and 8 genes.

- 2-methylpropionyl-ACP,isobutyryl-ACP + H+ + Malonyl-[acyl-carrier protein] -> 4-methyl-3-oxo-pentanoyl-ACP + acyl carrier protein + CO2 in the cytosol. 2-methylpropionyl-ACPmalonyl-[acyl-carrier-protein] C-acyltransferase (decarboxylating) (EC 2.3.1.41), encoded by (AVZ35_RS03635 or AVZ35_RS08750) and AVZ35_RS06425.
- 4-methyl-3-oxo-pentanoyl-ACP + H+ + NADPH <-> 4-methyl-3-hydroxy-pentanoyl-ACP + NADP+ in the cytosol. 4-methyl-3-oxo-pentanoyl-ACPNADP+ oxidoreductase (EC 1.1.1.100), encoded by AVZ35_RS03645 or AVZ35_RS08740 or AVZ35_RS07090.
- 3-methylbutanoyl-ACP,isovaleryl-ACP + H+ + Malonyl-[acyl-carrier protein] -> 5-methyl-3-oxo-hexanoyl-ACP + acyl carrier protein + CO2 in the cytosol. 3-methylbutanoyl-ACPmalonyl-[acyl-carrier-protein] C-acyltransferase (decarboxylating) (EC 2.3.1.41), encoded by AVZ35_RS06425 and (AVZ35_RS08750 or AVZ35_RS03635).
- 5-methyl-3-oxo-hexanoyl-ACP + H+ + NADPH <-> 5-methyl-3-hydroxy-hexanoyl-ACP + NADP+ in the cytosol. 5-methyl-3-oxo-hexanoyl-ACPNADP+ oxidoreductase (EC 1.1.1.100), encoded by AVZ35_RS08740 or AVZ35_RS03645 or AVZ35_RS07090.
- 5-methyl-3-hydroxy-hexanoyl-ACP -> 5-methyl-trans-hex-2-enoyl-ACP + H2O in the cytosol. 5-methyl-3-hydroxy-hexanoyl-ACP hydro-lyase (EC 4.2.1.59), no gene assigned.
- 5-methyl-trans-hex-2-enoyl-ACP + H+ + NADH -> 5-methyl-hexanoyl-ACP + NAD+ in the cytosol. 5-methyl-trans-hex-2-enoyl-ACPNAD+ oxidoreductase (A-specific) (EC 1.3.1.9), encoded by AVZ35_RS05950.
- 5-methyl-hexanoyl-ACP + H+ + Malonyl-[acyl-carrier protein] -> 7-methyl-3-oxo-octanoyl-ACP + acyl carrier protein + CO2 in the cytosol. 5-methyl-hexanoyl-ACPmalonyl-[acyl-carrier-protein] C-acyltransferase (decarboxylating) (EC 2.3.1.41), encoded by (AVZ35_RS03635 or AVZ35_RS08750) and AVZ35_RS06425.
- 7-methyl-3-oxo-octanoyl-ACP + H+ + NADPH <-> 7-methyl-3-hydroxy-octanoyl-ACP + NADP+ in the cytosol. 7-methyl-3-oxo-octanoyl-ACPNADP+ oxidoreductase (EC 1.1.1.100), encoded by AVZ35_RS07090 or AVZ35_RS08740 or AVZ35_RS03645.
- 7-methyl-3-hydroxy-octanoyl-ACP -> 7-methyl-trans-oct-2-enoyl-ACP + H2O in the cytosol. 7-methyl-3-hydroxy-octanoyl-ACP hydro-lyase (EC 4.2.1.59), no gene assigned.
- 7-methyl-trans-oct-2-enoyl-ACP + H+ + NADH -> 7-methyl-octanoyl-ACP + NAD+ in the cytosol. 7-methyl-trans-oct-2-enoyl-ACPNAD+ oxidoreductase (A-specific) (EC 1.3.1.9), encoded by AVZ35_RS05950.
- 7-methyl-octanoyl-ACP + H+ + Malonyl-[acyl-carrier protein] -> 9-methyl-3-oxo-decanoyl-ACP + acyl carrier protein + CO2 in the cytosol. 7-methyl-octanoyl-ACPmalonyl-[acyl-carrier-protein] C-acyltransferase (decarboxylating) (EC 2.3.1.41), encoded by AVZ35_RS06425 and (AVZ35_RS08750 or AVZ35_RS03635).
- 9-methyl-3-oxo-decanoyl-ACP + H+ + NADPH <-> 9-methyl-3-hydroxy-decanoyl-ACP + NADP+ in the cytosol. 9-methyl-3-oxo-decanoyl-ACPNADP+ oxidoreductase (EC 1.1.1.100), encoded by AVZ35_RS08740 or AVZ35_RS03645 or AVZ35_RS07090.
- 9-methyl-3-hydroxy-decanoyl-ACP -> 9-methyl-trans-dec-2-enoyl-ACP + H2O in the cytosol. 9-methyl-3-hydroxy-decanoyl-ACP hydro-lyase (EC 4.2.1.59), no gene assigned.
- 9-methyl-trans-dec-2-enoyl-ACP + H+ + NADH -> 9-methyl-decanoyl-ACP + NAD+ in the cytosol. 9-methyl-trans-dec-2-enoyl-ACPNAD+ oxidoreductase (A-specific) (EC 1.3.1.9), encoded by AVZ35_RS05950.
- 9-methyl-decanoyl-ACP + H+ + Malonyl-[acyl-carrier protein] -> 11-methyl-3-oxo-dodecanoyl-ACP + acyl carrier protein + CO2 in the cytosol. 9-methyl-decanoyl-ACPmalonyl-[acyl-carrier-protein] C-acyltransferase (decarboxylating) (EC 2.3.1.41), encoded by AVZ35_RS06425 and (AVZ35_RS03635 or AVZ35_RS08750).
- 11-methyl-3-oxo-dodecanoyl-ACP + H+ + NADPH <-> 11-methyl-3-hydroxy-dodecanoyl-ACP + NADP+ in the cytosol. 11-methyl-3-oxo-dodecanoyl-ACPNADP+ oxidoreductase (EC 1.1.1.100), encoded by AVZ35_RS08740 or AVZ35_RS03645 or AVZ35_RS07090.
- 11-methyl-3-hydroxy-dodecanoyl-ACP -> 11-methyl-trans-dodec-2-enoyl-ACP + H2O in the cytosol. 11-methyl-3-hydroxy-dodecanoyl-ACP hydro-lyase (EC 4.2.1.59), no gene assigned.
- 11-methyl-trans-dodec-2-enoyl-ACP + H+ + NADH -> 11-methyl-dodecanoyl-ACP + NAD+ in the cytosol. 11-methyl-trans-dodec-2-enoyl-ACPNAD+ oxidoreductase (A-specific) (EC 1.3.1.9), encoded by AVZ35_RS05950.
- 11-methyl-dodecanoyl-ACP + H+ + Malonyl-[acyl-carrier protein] -> 13-methyl-3-oxo-tetra-decanoyl-ACP + acyl carrier protein + CO2 in the cytosol. 11-methyl-dodecanoyl-ACPmalonyl-[acyl-carrier-protein] C-acyltransferase (decarboxylating) (EC 2.3.1.41), encoded by AVZ35_RS06425 and (AVZ35_RS03635 or AVZ35_RS08750).
- 13-methyl-3-oxo-tetra-decanoyl-ACP + H+ + NADPH <-> 13-methyl-3-hydroxy-tetra-decanoyl-ACP + NADP+ in the cytosol. 13-methyl-3-oxo-tetra-decanoyl-ACPNADP+ oxidoreductase (EC 1.1.1.100), encoded by AVZ35_RS07090 or AVZ35_RS08740 or AVZ35_RS03645.
- 13-methyl-3-hydroxy-tetra-decanoyl-ACP -> 13-methyl-trans-tetra-dec-2-enoyl-ACP + H2O in the cytosol. 13-methyl-3-hydroxy-tetra-decanoyl-ACP hydro-lyase (EC 4.2.1.59), no gene assigned.
- 13-methyl-trans-tetra-dec-2-enoyl-ACP + H+ + NADH -> 13-methyl-tetra-decanoyl-ACP + NAD+ in the cytosol. 13-methyl-trans-tetra-dec-2-enoyl-ACPNAD+ oxidoreductase (A-specific) (EC 1.3.1.9), encoded by AVZ35_RS05950.
- 13-methyl-tetra-decanoyl-ACP + H+ + Malonyl-[acyl-carrier protein] -> 15-methyl-3-oxo-hexa-decanoyl-ACP + acyl carrier protein + CO2 in the cytosol. 13-methyl-tetra-decanoyl-ACPmalonyl-[acyl-carrier-protein] C-acyltransferase (decarboxylating) (EC 2.3.1.41), encoded by AVZ35_RS06425 and (AVZ35_RS08750 or AVZ35_RS03635).
- 15-methyl-3-oxo-hexa-decanoyl-ACP + H+ + NADPH <-> 15-methyl-3-hydroxy-hexa-decanoyl-ACP + NADP+ in the cytosol. 15-methyl-3-oxo-hexa-decanoyl-ACPNADP+ oxidoreductase (EC 1.1.1.100), encoded by AVZ35_RS07090 or AVZ35_RS08740 or AVZ35_RS03645.
- 15-methyl-3-hydroxy-hexa-decanoyl-ACP -> 15-methyl-trans-hexa-dec-2-enoyl-ACP + H2O in the cytosol. 15-methyl-3-hydroxy-hexa-decanoyl-ACP hydro-lyase (EC 4.2.1.59), no gene assigned.
- 15-methyl-trans-hexa-dec-2-enoyl-ACP + H+ + NADH -> 15-methyl-hexa-decanoyl-ACP + NAD+ in the cytosol. 15-methyl-trans-hexa-dec-2-enoyl-ACPNAD+ oxidoreductase (A-specific) (EC 1.3.1.9), encoded by AVZ35_RS05950.
- 2-methylbutanoyl-ACP,2-methylbutyryl-ACP + H+ + Malonyl-[acyl-carrier protein] -> 4-methyl-3-oxo-hexanoyl-ACP + acyl carrier protein + CO2 in the cytosol. 4-methyl-3-oxo-hexanoyl-ACPmalonyl-[acyl-carrier-protein] C-acyltransferase (decarboxylating) (EC 2.3.1.41), encoded by AVZ35_RS06425 and (AVZ35_RS08750 or AVZ35_RS03635).
- 4-methyl-3-oxo-hexanoyl-ACP + H+ + NADPH <-> 4-methyl-3-hydroxy-hexanoyl-ACP + NADP+ in the cytosol. 4-methyl-3-oxo-hexanoyl-ACPNADP+ oxidoreductase (EC 1.1.1.100), encoded by AVZ35_RS03645 or AVZ35_RS08740 or AVZ35_RS07090.
- 4-methyl-3-hydroxy-hexanoyl-ACP -> 4-methyl-trans-hex-2-enoyl-ACP + H2O in the cytosol. 4-methyl-3-hydroxy-hexanoyl-ACP hydro-lyase (EC 4.2.1.59), no gene assigned.
- 4-methyl-trans-hex-2-enoyl-ACP + H+ + NADH -> 4-methyl-hexanoyl-ACP + NAD+ in the cytosol. 4-methyl-trans-hex-2-enoyl-ACPNAD+ oxidoreductase (A-specific) (EC 1.3.1.9), encoded by AVZ35_RS05950.
- 4-methyl-hexanoyl-ACP + H+ + Malonyl-[acyl-carrier protein] -> 6-methyl-3-oxo-octanoyl-ACP + acyl carrier protein + CO2 in the cytosol. 4-methyl-hexanoyl-ACPmalonyl-[acyl-carrier-protein] C-acyltransferase (decarboxylating) (EC 2.3.1.41), encoded by (AVZ35_RS03635 or AVZ35_RS08750) and AVZ35_RS06425.
- 6-methyl-3-oxo-octanoyl-ACP + H+ + NADPH <-> 6-methyl-3-hydroxy-octanoyl-ACP + NADP+ in the cytosol. 6-methyl-3-oxo-octanoyl-ACPNADP+ oxidoreductase (EC 1.1.1.100), encoded by AVZ35_RS03645 or AVZ35_RS08740 or AVZ35_RS07090.
- 6-methyl-3-hydroxy-octanoyl-ACP -> 6-methyl-trans-oct-2-enoyl-ACP + H2O in the cytosol. 6-methyl-3-hydroxy-octanoyl-ACP hydro-lyase (EC 4.2.1.59), no gene assigned.
- 6-methyl-trans-oct-2-enoyl-ACP + H+ + NADH -> 6-methyl-octanoyl-ACP + NAD+ in the cytosol. 6-methyl-trans-oct-2-enoyl-ACPNAD+ oxidoreductase (A-specific) (EC 1.3.1.9), encoded by AVZ35_RS05950.
- 6-methyl-octanoyl-ACP + H+ + Malonyl-[acyl-carrier protein] -> 8-methyl-3-oxo-decanoyl-ACP + acyl carrier protein + CO2 in the cytosol. 6-methyl-octanoyl-ACPmalonyl-[acyl-carrier-protein] C-acyltransferase (decarboxylating) (EC 2.3.1.41), encoded by AVZ35_RS06425 and (AVZ35_RS08750 or AVZ35_RS03635).
- 8-methyl-3-oxo-decanoyl-ACP + H+ + NADPH <-> 8-methyl-3-hydroxy-decanoyl-ACP + NADP+ in the cytosol. 8-methyl-3-oxo-decanoyl-ACPNADP+ oxidoreductase (EC 1.1.1.100), encoded by AVZ35_RS03645 or AVZ35_RS08740 or AVZ35_RS07090.
- 8-methyl-3-hydroxy-decanoyl-ACP -> 8-methyl-trans-dec-2-enoyl-ACP + H2O in the cytosol. 8-methyl-3-hydroxy-decanoyl-ACP hydro-lyase (EC 4.2.1.59), no gene assigned.
- 8-methyl-trans-dec-2-enoyl-ACP + H+ + NADH -> 8-methyl-decanoyl-ACP + NAD+ in the cytosol. 8-methyl-trans-dec-2-enoyl-ACPNAD+ oxidoreductase (A-specific) (EC 1.3.1.9), encoded by AVZ35_RS05950.
- 8-methyl-decanoyl-ACP + H+ + Malonyl-[acyl-carrier protein] -> 10-methyl-3-oxo-dodecanoyl-ACP + acyl carrier protein + CO2 in the cytosol. 8-methyl-decanoyl-ACPmalonyl-[acyl-carrier-protein] C-acyltransferase (decarboxylating) (EC 2.3.1.41), encoded by (AVZ35_RS08750 or AVZ35_RS03635) and AVZ35_RS06425.
- 10-methyl-3-oxo-dodecanoyl-ACP + H+ + NADPH <-> 10-methyl-3-hydroxy-dodecanoyl-ACP + NADP+ in the cytosol. 10-methyl-3-oxo-dodecanoyl-ACPNADP+ oxidoreductase (EC 1.1.1.100), encoded by AVZ35_RS08740 or AVZ35_RS03645 or AVZ35_RS07090.
- 10-methyl-3-hydroxy-dodecanoyl-ACP -> 10-methyl-trans-dodec-2-enoyl-ACP + H2O in the cytosol. 10-methyl-3-hydroxy-dodecanoyl-ACP hydro-lyase (EC 4.2.1.59), no gene assigned.
- 10-methyl-trans-dodec-2-enoyl-ACP + H+ + NADH -> 10-methyl-dodecanoyl-ACP + NAD+ in the cytosol. 10-methyl-trans-dodec-2-enoyl-ACPNAD+ oxidoreductase (A-specific) (EC 1.3.1.9), encoded by AVZ35_RS05950.
- 10-methyl-dodecanoyl-ACP + H+ + Malonyl-[acyl-carrier protein] -> 12-methyl-3-oxo-tetra-decanoyl-ACP + acyl carrier protein + CO2 in the cytosol. 10-methyl-dodecanoyl-ACPmalonyl-[acyl-carrier-protein] C-acyltransferase (decarboxylating) (EC 2.3.1.41), encoded by AVZ35_RS06425 and (AVZ35_RS08750 or AVZ35_RS03635).
- 12-methyl-3-oxo-tetra-decanoyl-ACP + H+ + NADPH <-> 12-methyl-3-hydroxy-tetra-decanoyl-ACP + NADP+ in the cytosol. 12-methyl-3-oxo-tetra-decanoyl-ACPNADP+ oxidoreductase (EC 1.1.1.100), encoded by AVZ35_RS08740 or AVZ35_RS03645 or AVZ35_RS07090.
- 12-methyl-3-hydroxy-tetra-decanoyl-ACP -> 12-methyl-trans-tetra-dec-2-enoyl-ACP + H2O in the cytosol. 12-methyl-3-hydroxy-tetra-decanoyl-ACP hydro-lyase (EC 4.2.1.59), no gene assigned.
- 12-methyl-trans-tetra-dec-2-enoyl-ACP + H+ + NADH -> 12-methyl-tetra-decanoyl-ACP + NAD+ in the cytosol. 12-methyl-trans-tetra-dec-2-enoyl-ACPNAD+ oxidoreductase (A-specific) (EC 1.3.1.9), encoded by AVZ35_RS05950.
- 12-methyl-tetra-decanoyl-ACP + H+ + Malonyl-[acyl-carrier protein] -> 14-methyl-3-oxo-hexa-decanoyl-ACP + acyl carrier protein + CO2 in the cytosol. 12-methyl-tetra-decanoyl-ACPmalonyl-[acyl-carrier-protein] C-acyltransferase (decarboxylating) (EC 2.3.1.41), encoded by AVZ35_RS06425 and (AVZ35_RS03635 or AVZ35_RS08750).
- 14-methyl-3-oxo-hexa-decanoyl-ACP + H+ + NADPH <-> 14-methyl-3-hydroxy-hexa-decanoyl-ACP + NADP+ in the cytosol. 14-methyl-3-oxo-hexa-decanoyl-ACPNADP+ oxidoreductase (EC 1.1.1.100), encoded by AVZ35_RS03645 or AVZ35_RS08740 or AVZ35_RS07090.
- 14-methyl-3-hydroxy-hexa-decanoyl-ACP -> 14-methyl-trans-hexa-dec-2-enoyl-ACP + H2O in the cytosol. 14-methyl-3-hydroxy-hexa-decanoyl-ACP hydro-lyase (EC 4.2.1.59), no gene assigned.
- 14-methyl-trans-hexa-dec-2-enoyl-ACP + H+ + NADH -> 14-methyl-hexa-decanoyl-ACP + NAD+ in the cytosol. 14-methyl-trans-hexa-dec-2-enoyl-ACPNAD+ oxidoreductase (A-specific) (EC 1.3.1.9), encoded by AVZ35_RS05950.
- 10-methyl-trans-undec-2-enoyl-ACP + H+ + NADH -> 10-methyl-undecanoyl-ACP + NAD+ in the cytosol. 10-methyl-trans-undec-2-enoyl-ACPNAD+ oxidoreductase (A-specific) (EC 1.3.1.9), encoded by AVZ35_RS05950.
- 10-methyl-undecanoyl-ACP + H+ + Malonyl-[acyl-carrier protein] -> 12-methyl-3-oxo-tridecanoyl-ACP + acyl carrier protein + CO2 in the cytosol. 10-methyl-undecanoyl-ACPmalonyl-[acyl-carrier-protein] C-acyltransferase (decarboxylating) (EC 2.3.1.41), encoded by AVZ35_RS06425 and (AVZ35_RS08750 or AVZ35_RS03635).
- 12-methyl-3-oxo-tridecanoyl-ACP + H+ + NADPH <-> 12-methyl-3-hydroxy-tridecanoyl-ACP + NADP+ in the cytosol. 12-methyl-3-oxo-tridecanoyl-ACPNADP+ oxidoreductase (EC 1.1.1.100), encoded by AVZ35_RS07090 or AVZ35_RS08740 or AVZ35_RS03645.
- 12-methyl-trans-tridec-2-enoyl-ACP + H+ + NADH -> 12-methyl-tridecanoyl-ACP + NAD+ in the cytosol. 12-methyl-trans-tridec-2-enoyl-ACPNAD+ oxidoreductase (A-specific) (EC 1.3.1.9), encoded by AVZ35_RS05950.
- 12-methyl-tridecanoyl-ACP + H+ + Malonyl-[acyl-carrier protein] -> 14-methyl-3-oxo-pentadecanoyl-ACP + acyl carrier protein + CO2 in the cytosol. 12-methyl-tridecanoyl-ACPmalonyl-[acyl-carrier-protein] C-acyltransferase (decarboxylating) (EC 2.3.1.41), encoded by AVZ35_RS06425 and (AVZ35_RS08750 or AVZ35_RS03635).
- 14-methyl-3-oxo-pentadecanoyl-ACP + H+ + NADPH <-> 14-methyl-3-hydroxy-pentadecanoyl-ACP + NADP+ in the cytosol. 14-methyl-3-oxo-pentadecanoyl-ACPNADP+ oxidoreductase (EC 1.1.1.100), encoded by AVZ35_RS08740 or AVZ35_RS07090 or AVZ35_RS03645.
- 14-methyl-trans-pentadec-2-enoyl-ACP + H+ + NADH -> 14-methyl-pentadecanoyl-ACP + NAD+ in the cytosol. 14-methyl-trans-pentadec-2-enoyl-ACPNAD+ oxidoreductase (A-specific) (EC 1.3.1.9), encoded by AVZ35_RS05950.
- 4-methyl-trans-pent-2-enoyl-ACP + H+ + NADH -> 4-methyl-pentanoyl-ACP + NAD+ in the cytosol. 4-methyl-trans-pent-2-enoyl-ACPNAD+ oxidoreductase (A-specific) (EC 1.3.1.9), encoded by AVZ35_RS05950.
- 4-methyl-pentanoyl-ACP + H+ + Malonyl-[acyl-carrier protein] -> 6-methyl-3-oxo-heptanoyl-ACP + acyl carrier protein + CO2 in the cytosol. 4-methyl-pentanoyl-ACPmalonyl-[acyl-carrier-protein] C-acyltransferase (decarboxylating) (EC 2.3.1.41), encoded by AVZ35_RS06425 and (AVZ35_RS03635 or AVZ35_RS08750).
- 6-methyl-3-oxo-heptanoyl-ACP + H+ + NADPH <-> 6-methyl-3-hydroxy-heptanoyl-ACP + NADP+ in the cytosol. 6-methyl-3-oxo-heptanoyl-ACPNADP+ oxidoreductase (EC 1.1.1.100), encoded by AVZ35_RS07090 or AVZ35_RS08740 or AVZ35_RS03645.
- 6-methyl-trans-hept-2-enoyl-ACP + H+ + NADH -> 6-methyl-heptanoyl-ACP + NAD+ in the cytosol. 6-methyl-trans-hept-2-enoyl-ACPNAD+ oxidoreductase (A-specific) (EC 1.3.1.9), encoded by AVZ35_RS05950.
- 6-methyl-heptanoyl-ACP + H+ + Malonyl-[acyl-carrier protein] -> 8-methyl-3-oxo-nonanoyl-ACP + acyl carrier protein + CO2 in the cytosol. 6-methyl-heptanoyl-ACPmalonyl-[acyl-carrier-protein] C-acyltransferase (decarboxylating) (EC 2.3.1.41), encoded by AVZ35_RS06425 and (AVZ35_RS08750 or AVZ35_RS03635).
- 8-methyl-3-oxo-nonanoyl-ACP + H+ + NADPH <-> 8-methyl-3-hydroxy-nonanoyl-ACP + NADP+ in the cytosol. 8-methyl-3-oxo-nonanoyl-ACPNADP+ oxidoreductase (EC 1.1.1.100), encoded by AVZ35_RS07090 or AVZ35_RS08740 or AVZ35_RS03645.
- 8-methyl-trans-non-2-enoyl-ACP + H+ + NADH -> 8-methyl-nonanoyl-ACP + NAD+ in the cytosol. 8-methyl-trans-non-2-enoyl-ACPNAD+ oxidoreductase (A-specific) (EC 1.3.1.9), encoded by AVZ35_RS05950.
- 8-methyl-nonanoyl-ACP + H+ + Malonyl-[acyl-carrier protein] -> 10-methyl-3-oxo-undecanoyl-ACP + acyl carrier protein + CO2 in the cytosol. 8-methyl-nonanoyl-ACPmalonyl-[acyl-carrier-protein] C-acyltransferase (decarboxylating) (EC 2.3.1.41), encoded by AVZ35_RS06425 and (AVZ35_RS08750 or AVZ35_RS03635).
- 10-methyl-3-oxo-undecanoyl-ACP + H+ + NADPH <-> 10-methyl-3-hydroxy-undecanoyl-ACP + NADP+ in the cytosol. 10-methyl-3-oxo-undecanoyl-ACPNADP+ oxidoreductase (EC 1.1.1.100), encoded by AVZ35_RS03645 or AVZ35_RS08740 or AVZ35_RS07090.
- ATP + CoA + tetradecanoate (n-C14:0) -> AMP + Diphosphate + Tetradecanoyl-CoA (n-C14:0CoA) in the cytosol. Fatty-Acid- Coenzyme A Ligase (Tetradecanoate) (EC 6.2.1.3), encoded by AVZ35_RS01320.
- ATP + CoA + Hexadecanoate (n-C16:0) -> AMP + Palmitoyl-CoA (n-C16:0CoA) + Diphosphate in the cytosol. C160 Fatty Acid Activation (EC 6.2.1.3), encoded by AVZ35_RS01320.
- ATP + CoA + Hexadecenoate (n-C16:1) <-> AMP + Hexadecenoyl-CoA (n-C16:1CoA) + Diphosphate in the cytosol. Fatty-Acid- Coenzyme A Ligase (Hexadecenoate), encoded by AVZ35_RS01320.
- ATP + CoA + octadecanoate (n-C18:0) -> AMP + Diphosphate + Stearoyl-CoA (n-C18:0CoA) in the cytosol. C180 Fatty Acid Activation (EC 6.2.1.3), encoded by AVZ35_RS01320.
- ATP + CoA + octadecenoate (n-C18:1) -> AMP + Octadecenoyl-CoA (n-C18:1CoA) + Diphosphate in the cytosol. C181 Fatty Acid Activation (EC 6.2.1.3), encoded by AVZ35_RS01320.
- ATP + CoA + Fatty acid (Anteiso-C15:0) <-> fa4coa,Anteiso-C15:0 CoA Anteisopentadecanoyl-CoA + AMP + Diphosphate in the cytosol. fatty-acid--CoA ligase (ANTEISO15) (EC 6.2.1.3), encoded by AVZ35_RS01320.
- ATP + CoA + Fatty acid (Anteiso-C17:0) <-> fa12coa,Anteiso-C17:0 CoA Anteisoheptadecanoyl-CoA + AMP + Diphosphate in the cytosol. fatty-acid--CoA ligase (ANTEISO17) (EC 6.2.1.3), encoded by AVZ35_RS01320.
- ATP + CoA + Fatty acid (Iso-C14:0) <-> AMP + fa1coa,Iso-C14:0 CoA Isotetradecanoyl-CoA + Diphosphate in the cytosol. fatty-acid--CoA ligase (ISO14) (EC 6.2.1.3), encoded by AVZ35_RS01320.
- ATP + CoA + Fatty acid (Iso-C15:0) <-> AMP + fa3coa,Iso-C15:0 CoA Isopentadecanoyl-CoA + Diphosphate in the cytosol. fatty-acid--CoA ligase (ISO15) (EC 6.2.1.3), encoded by AVZ35_RS01320.
- ATP + CoA + Fatty acid (iso-C16:0) <-> AMP + fa6coa,Iso-C16:0 CoA Isohexadecanoyl-CoA + Diphosphate in the cytosol. fatty-acid--CoA ligase (ISO16) (EC 6.2.1.3), encoded by AVZ35_RS01320.
- ATP + CoA + Fatty acid (Iso-C17:0) <-> AMP + fa11coa, Iso-C17:0 CoA Isoheptadecanoyl-CoA + Diphosphate in the cytosol. fatty-acid--CoA ligase (ISO17) (EC 6.2.1.3), encoded by AVZ35_RS01320.
- Acetyl-ACP + H+ + Malonyl-[acyl-carrier protein] -> acyl carrier protein + Acetoacetyl-ACP + CO2 in the cytosol. beta-ketoacyl-ACP synthase (EC 2.3.1.41), encoded by AVZ35_RS06425 and (AVZ35_RS03635 or AVZ35_RS08750).
- Acetoacetyl-ACP + H+ + NADPH <-> (3R)-3-Hydroxyacyl-[acyl-carrier protein] + NADP+ in the cytosol. 3-oxoacyl-[acyl-carrier-protein] reductase (n-C4:0) (EC 1.1.1.100), encoded by AVZ35_RS08740 or AVZ35_RS07090 or AVZ35_RS03645.
- (3R)-3-Hydroxyacyl-[acyl-carrier protein] -> But-2-enoyl-[acyl-carrier protein] + H2O in the cytosol. 3-hydroxyacyl-[acyl-carrier-protein] dehydratase (n-C4:0) (EC 4.2.1.59), no gene assigned.
- But-2-enoyl-[acyl-carrier protein] + H+ + NADH -> Butyryl-ACP (n-C4:0ACP) + NAD+ in the cytosol. enoyl-[acyl-carrier-protein] reductase (NADH) (n-C4:0) (EC 1.3.1.9), encoded by AVZ35_RS05950.
- Butyryl-ACP (n-C4:0ACP) + H+ + Malonyl-[acyl-carrier protein] -> 3-Oxohexanoyl-[acyl-carrier protein] + acyl carrier protein + CO2 in the cytosol. 3-oxoacyl-[acyl-carrier-protein] synthase (n-C6:0) (EC 2.3.1.41), encoded by (AVZ35_RS08750 or AVZ35_RS03635) and AVZ35_RS06425.
- 3-Oxohexanoyl-[acyl-carrier protein] + H+ + NADPH <-> (R)-3-Hydroxyhexanoyl-[acyl-carrier protein] + NADP+ in the cytosol. 3-oxoacyl-[acyl-carrier-protein] reductase (n-C6:0) (EC 1.1.1.100), encoded by AVZ35_RS08740 or AVZ35_RS03645 or AVZ35_RS07090.
- (R)-3-Hydroxyhexanoyl-[acyl-carrier protein] -> H2O + trans-Hex-2-enoyl-[acyl-carrier protein] in the cytosol. 3-hydroxyacyl-[acyl-carrier-protein] dehydratase (n-C6:0) (EC 4.2.1.59), no gene assigned.
- H+ + NADH + trans-Hex-2-enoyl-[acyl-carrier protein] -> Hexanoyl-ACP (n-C6:0ACP) + NAD+ in the cytosol. enoyl-[acyl-carrier-protein] reductase (NADH) (n-C6:0) (EC 1.3.1.9), encoded by AVZ35_RS05950.
- H+ + Hexanoyl-ACP (n-C6:0ACP) + Malonyl-[acyl-carrier protein] -> 3-Oxooctanoyl-[acyl-carrier protein] + acyl carrier protein + CO2 in the cytosol. 3-oxoacyl-[acyl-carrier-protein] synthase (n-C8:0) (EC 2.3.1.41), encoded by (AVZ35_RS08750 or AVZ35_RS03635) and AVZ35_RS06425.
- 3-Oxooctanoyl-[acyl-carrier protein] + H+ + NADPH <-> (R)-3-Hydroxyoctanoyl-[acyl-carrier protein] + NADP+ in the cytosol. 3-oxoacyl-[acyl-carrier-protein] reductase (n-C8:0) (EC 1.1.1.100), encoded by AVZ35_RS07090 or AVZ35_RS08740 or AVZ35_RS03645.
- (R)-3-Hydroxyoctanoyl-[acyl-carrier protein] -> H2O + trans-Oct-2-enoyl-[acyl-carrier protein] in the cytosol. 3-hydroxyacyl-[acyl-carrier-protein] dehydratase (n-C8:0) (EC 4.2.1.59), no gene assigned.
- H+ + NADH + trans-Oct-2-enoyl-[acyl-carrier protein] -> NAD+ + Octanoyl-ACP (n-C8:0ACP) in the cytosol. enoyl-[acyl-carrier-protein] reductase (NADH) (n-C8:0) (EC 1.3.1.9), encoded by AVZ35_RS05950.
- H+ + Malonyl-[acyl-carrier protein] + Octanoyl-ACP (n-C8:0ACP) -> 3-Oxodecanoyl-[acyl-carrier protein] + acyl carrier protein + CO2 in the cytosol. 3-oxoacyl-[acyl-carrier-protein] synthase (n-C10:0) (EC 2.3.1.41), encoded by AVZ35_RS06425 and (AVZ35_RS03635 or AVZ35_RS08750).
- 3-Oxodecanoyl-[acyl-carrier protein] + H+ + NADPH <-> (R)-3-Hydroxydecanoyl-[acyl-carrier protein] + NADP+ in the cytosol. 3-oxoacyl-[acyl-carrier-protein] reductase (n-C10:0) (EC 1.1.1.100), encoded by AVZ35_RS08740 or AVZ35_RS03645 or AVZ35_RS07090.
- (R)-3-Hydroxydecanoyl-[acyl-carrier protein] -> H2O + trans-Dec-2-enoyl-[acyl-carrier protein] in the cytosol. 3-hydroxyacyl-[acyl-carrier-protein] dehydratase (n-C10:0) (EC 4.2.1.59), no gene assigned.
- H+ + NADH + trans-Dec-2-enoyl-[acyl-carrier protein] -> Decanoyl-ACP (n-C10:0ACP) + NAD+ in the cytosol. enoyl-[acyl-carrier-protein] reductase (NADH) (n-C10:0) (EC 1.3.1.9), encoded by AVZ35_RS05950.
- Decanoyl-ACP (n-C10:0ACP) + H+ + Malonyl-[acyl-carrier protein] -> 3-Oxododecanoyl-[acyl-carrier protein] + acyl carrier protein + CO2 in the cytosol. 3-oxoacyl-[acyl-carrier-protein] synthase (n-C12:0) (EC 2.3.1.41), encoded by AVZ35_RS06425 and (AVZ35_RS03635 or AVZ35_RS08750).
- 3-Oxododecanoyl-[acyl-carrier protein] + H+ + NADPH <-> (R)-3-Hydroxydodecanoyl-[acyl-carrier protein] + NADP+ in the cytosol. 3-oxoacyl-[acyl-carrier-protein] reductase (n-C12:0) (EC 1.1.1.100), encoded by AVZ35_RS08740 or AVZ35_RS07090 or AVZ35_RS03645.
- (R)-3-Hydroxydodecanoyl-[acyl-carrier protein] -> H2O + trans-Dodec-2-enoyl-[acyl-carrier protein] in the cytosol. 3-hydroxyacyl-[acyl-carrier-protein] dehydratase (n-C12:0) (EC 4.2.1.59), no gene assigned.
- H+ + NADH + trans-Dodec-2-enoyl-[acyl-carrier protein] -> Dodecanoyl-ACP (n-C12:0ACP) + NAD+ in the cytosol. enoyl-[acyl-carrier-protein] reductase (NADH) (n-C12:0) (EC 1.3.1.9), encoded by AVZ35_RS05950.
- Dodecanoyl-ACP (n-C12:0ACP) + H+ + Malonyl-[acyl-carrier protein] -> 3-Oxotetradecanoyl-[acyl-carrier protein] + acyl carrier protein + CO2 in the cytosol. 3-oxoacyl-[acyl-carrier-protein] synthase (n-C14:0) (EC 2.3.1.41), encoded by (AVZ35_RS03635 or AVZ35_RS08750) and AVZ35_RS06425.
- 3-Oxotetradecanoyl-[acyl-carrier protein] + H+ + NADPH <-> (R)-3-Hydroxytetradecanoyl-[acyl-carrier protein] + NADP+ in the cytosol. 3-oxoacyl-[acyl-carrier-protein] reductase (n-C14:0) (EC 1.1.1.100), encoded by AVZ35_RS07090 or AVZ35_RS08740 or AVZ35_RS03645.
- (R)-3-Hydroxytetradecanoyl-[acyl-carrier protein] -> H2O + trans-Tetradec-2-enoyl-[acyl-carrier protein] in the cytosol. 3-hydroxyacyl-[acyl-carrier-protein] dehydratase (n-C14:0) (EC 4.2.1.59), no gene assigned.
- H+ + NADH + trans-Tetradec-2-enoyl-[acyl-carrier protein] -> Myristoyl-ACP (n-C14:0ACP) + NAD+ in the cytosol. enoyl-[acyl-carrier-protein] reductase (NADH) (n-C14:0) (EC 1.3.1.9), encoded by AVZ35_RS05950.
- H+ + Malonyl-[acyl-carrier protein] + Myristoyl-ACP (n-C14:0ACP) -> 3-Oxohexadecanoyl-[acyl-carrier protein] + acyl carrier protein + CO2 in the cytosol. 3-oxoacyl-[acyl-carrier-protein] synthase (n-C16:0) (EC 2.3.1.41), encoded by AVZ35_RS06425 and (AVZ35_RS03635 or AVZ35_RS08750).
- 3-Oxohexadecanoyl-[acyl-carrier protein] + H+ + NADPH <-> R-3-hydroxypalmitoyl-[acyl-carrier protein] + NADP+ in the cytosol. 3-oxoacyl-[acyl-carrier-protein] reductase (n-C16:0) (EC 1.1.1.100), encoded by AVZ35_RS03645 or AVZ35_RS08740 or AVZ35_RS07090.
- R-3-hydroxypalmitoyl-[acyl-carrier protein] -> H2O + trans-Hexadec-2-enoyl-[acyl-carrier protein] in the cytosol. 3-hydroxyacyl-[acyl-carrier-protein] dehydratase (n-C16:0) (EC 4.2.1.59), no gene assigned.
- H+ + NADH + trans-Hexadec-2-enoyl-[acyl-carrier protein] -> NAD+ + Palmitoyl-ACP (n-C16:0ACP) in the cytosol. enoyl-[acyl-carrier-protein] reductase (NADH) (n-C16:0) (EC 1.3.1.9), encoded by AVZ35_RS05950.
- H+ + Malonyl-[acyl-carrier protein] + Palmitoyl-ACP (n-C16:0ACP) -> 3-Oxooctadecanoyl-[acyl-carrier protein] + acyl carrier protein + CO2 in the cytosol. 3-oxoacyl-[acyl-carrier-protein] synthase (n-C18:0) (EC 2.3.1.41), encoded by AVZ35_RS06425 and (AVZ35_RS08750 or AVZ35_RS03635).
- 3-Oxooctadecanoyl-[acyl-carrier protein] + H+ + NADPH <-> (R)-3-Hydroxyoctadecanoyl-[acyl-carrier protein] + NADP+ in the cytosol. 3-oxoacyl-[acyl-carrier-protein] reductase (n-C18:0) (EC 1.1.1.100), encoded by AVZ35_RS07090 or AVZ35_RS08740 or AVZ35_RS03645.
- (R)-3-Hydroxyoctadecanoyl-[acyl-carrier protein] -> H2O + trans-octadec-2-enoyl-[acyl-carrier protein] in the cytosol. 3-hydroxyacyl-[acyl-carrier-protein] dehydratase (n-C18:0) (EC 4.2.1.59), no gene assigned.
- H+ + NADH + trans-octadec-2-enoyl-[acyl-carrier protein] -> NAD+ + Octadecanoyl-ACP (n-C18:0ACP) in the cytosol. enoyl-[acyl-carrier-protein] reductase (NADH) (n-C18:0) (EC 1.3.1.9), encoded by AVZ35_RS05950.